Starch and sucrose metabolism in Methanosphaera stadtmanae (metagenomic species pangenome msp_1311)
Subsystem of Gut microbiome atlas model msp_1311, a genome-scale metabolic model of Methanosphaera stadtmanae (metagenomic species pangenome msp_1311). It holds 5 reactions.
The model file names no subsystems; reactions are grouped by the subsystem or pathway that their identifiers have in BiGG, VMH, KEGG or MetaCyc, so a group may be only a fragment of its pathway.

1. beta-D-Glucoside glucohydrolase (rxn00020), EC 3.2.1.21
   H2O + CELB -> 2 beta-D-Glucose  (cytosol)

2. alpha-D-Glucoside glucohydrolase (rxn00022), EC 3.2.1.20
   H2O + Maltose -> 2 D-Glucose  (cytosol)

3. 1,4-beta-D-Glucan glucohydrolase (rxn00222), EC 3.2.1.74, 3.2.1.21
   H2O + CELB -> 2 D-Glucose  (cytosol)

4. CTP:D-glucose-1-phosphate cytidylyltransferase (rxn00702), EC 2.7.7.33
   CTP + Glucose-1-phosphate <-> PPi + CDP-glucose  (cytosol)

5. D-Glucoside glucohydrolase (rxn06403), EC 3.2.1.21
   H2O + D-Glucoside -> D-Glucose + ROH  (cytosol)